Cardiolipin Biosynthesis CL(20:3(11Z,14Z,17Z)/18:0/20:3(11Z,14Z,17Z)/22:5(7Z,10Z,13Z,16Z,19Z)) (SMP0318728)

Organism: Mus musculus
Category: Metabolite Pathway / Metabolic

Summary
Cardiolipin (CL) is an important component of the inner mitochondrial membrane where it constitutes about 20% of the total lipid composition. It is essential for the optimal function of numerous enzymes that are involved in mitochondrial energy metabolism (Wikipedia). Cardiolipin biosynthesis occurs mainly in the mitochondria, but there also exists an alternative synthesis route for CDP-diacylglycerol that takes place in the endoplasmic reticulum. This second route may supplement this pathway. All membrane-localized enzymes are coloured dark green in the image. First, dihydroxyacetone phosphate (or glycerone phosphate) from glycolysis is used by the cytosolic enzyme glycerol-3-phosphate dehydrogenase [NAD(+)] to synthesize sn-glycerol 3-phosphate. Second, the mitochondrial outer membrane enzyme glycerol-3-phosphate acyltransferase esterifies an acyl-group to the sn-1 position of sn-glycerol 3-phosphate to form 1-acyl-sn-glycerol 3-phosphate (lysophosphatidic acid or LPA). Third, the enzyme 1-acyl-sn-glycerol-3-phosphate acyltransferase converts LPA into phosphatidic acid (PA or 1,2-diacyl-sn-glycerol 3-phosphate) by esterifying an acyl-group to the sn-2 position of the glycerol backbone. PA is then transferred to the inner mitochondrial membrane to continue cardiolipin synthesis. Fourth, magnesium-dependent phosphatidate cytidylyltransferase catalyzes the conversion of PA into CDP-diacylglycerol. Fifth, CDP-diacylglycerol--glycerol-3-phosphate 3-phosphatidyltransferase synthesizes phosphatidylglycerophosphate (PGP). Sixth, phosphatidylglycerophosphatase and protein-tyrosine phosphatase dephosphorylates PGP to form phosphatidylglycerol (PG). Last, cardiolipin synthase catalyzes the synthesis of cardiolipin by transferring a phosphatidyl group from a second CDP-diacylglycerol to PG. It requires a divalent metal cation cofactor.

Reactions among these elements
1. Dihydroxyacetone phosphate + NADH => Glycerol 3-phosphate + NAD; catalyst: Glycerol-3-phosphate dehydrogenase [NAD(+)], cytoplasmic (Gpd1)

Proteins
Glycerol-3-phosphate dehydrogenase [NAD(+)], cytoplasmic (Gpd1, P13707); Glycerol-3-phosphate dehydrogenase [NAD(+)], cytoplasmic (Gpd1, Q5DTS5); 1-Acyl-sn-glycerol-3-phosphate acyltransferase epsilon (Agpat5, Q9D1E8); 1-acyl-sn-glycerol-3-phosphate acyltransferase epsilon (Agpat5, Q8CGN6); Phosphatidate cytidylyltransferase 2 (Cds2, Q99L43); Phosphatidate cytidylyltransferase 2 (Cds2, Q6NSU1); CDP-diacylglycerol--glycerol-3-phosphate 3-phosphatidyltransferase, mitochondrial (Pgs1, Q8BHF7); CDP-diacylglycerol--glycerol-3-phosphate 3-phosphatidyltransferase, mitochondrial (Pgs1, Q8R4R7); Phosphatidylglycerophosphatase and protein-tyrosine phosphatase 1 (Ptpmt1, Q66GT5); Phosphatidylglycerophosphatase and protein-tyrosine phosphatase 1 (Ptpmt1, Q9D622); Glycerol-3-phosphate acyltransferase; Cardiolipin synthase

Genes in the diagram
Gpam, Crls1

Metabolites
Coenzyme A; Cytidine monophosphate; Cytidine triphosphate; Dihydroxyacetone phosphate; Eicosatrienoyl-CoA; Glycerol 3-phosphate; Hydrogen Ion; NAD; NADH; PG(16:0/16:0); Phosphate; Pyrophosphate; Stearoyl-CoA; Water

References
PMID 3027100, PMID 3755721, PMID 3015943, PMID 1721057, PMID 16682971, PMID 16141072